Cardiolipin Biosynthesis CL(22:5(4Z,7Z,10Z,13Z,16Z)/18:4(6Z,9Z,12Z,15Z)/22:5(4Z,7Z,10Z,13Z,16Z)/16:1(9Z)) (SMP0244785)

Organism: Homo sapiens
Category: Metabolite Pathway / Metabolic

Reactions among these elements
1. Dihydroxyacetone phosphate + NADH => Glycerol 3-phosphate + NAD; catalysed by Glycerol-3-phosphate dehydrogenase [NAD(+)], cytoplasmic (GPD1)
2. Osbondoyl-CoA + Glycerol 3-phosphate => Coenzyme A + LysoPA(22:5(4Z,7Z,10Z,13Z,16Z)/0:0); catalysed by Glycerol-3-phosphate acyltransferase (GPAM)

Proteins
Glycerol-3-phosphate dehydrogenase [NAD(+)], cytoplasmic (GPD1, P21695); 1-Acyl-sn-glycerol-3-phosphate acyltransferase epsilon (AGPAT5, Q9NUQ2); Phosphatidate cytidylyltransferase 2 (CDS2, O95674); CDP-diacylglycerol--glycerol-3-phosphate 3-phosphatidyltransferase, mitochondrial (PGS1, Q32NB8); Phosphatidylglycerophosphatase and protein-tyrosine phosphatase 1 (PTPMT1, Q8WUK0); Cardiolipin synthase (CRLS1, Q9UJA2); Glycerol-3-phosphate acyltransferase

Genes in the diagram
GPAM

Metabolites
CDP-DG(22:5(4Z,7Z,10Z,13Z,16Z)/16:1(9Z)); Coenzyme A; Cytidine monophosphate; Cytidine triphosphate; Dihydroxyacetone phosphate; Glycerol 3-phosphate; Hydrogen Ion; LysoPA(22:5(4Z,7Z,10Z,13Z,16Z)/0:0); NAD; NADH; Osbondoyl-CoA; PA(22:5(4Z,7Z,10Z,13Z,16Z)/18:4(6Z,9Z,12Z,15Z)); PG(16:0/16:0); Phosphate; Pyrophosphate; Stearidonoyl-CoA; Water

Summary
Cardiolipin (CL) is an important component of the inner mitochondrial membrane where it constitutes about 20% of the total lipid composition. It is essential for the optimal function of numerous enzymes that are involved in mitochondrial energy metabolism (Wikipedia). Cardiolipin biosynthesis occurs mainly in the mitochondria, but there also exists an alternative synthesis route for CDP-diacylglycerol that takes place in the endoplasmic reticulum. This second route may supplement this pathway. All membrane-localized enzymes are coloured dark green in the image. First, dihydroxyacetone phosphate (or glycerone phosphate) from glycolysis is used by the cytosolic enzyme glycerol-3-phosphate dehydrogenase [NAD(+)] to synthesize sn-glycerol 3-phosphate. Second, the mitochondrial outer membrane enzyme glycerol-3-phosphate acyltransferase esterifies an acyl-group to the sn-1 position of sn-glycerol 3-phosphate to form 1-acyl-sn-glycerol 3-phosphate (lysophosphatidic acid or LPA). Third, the enzyme 1-acyl-sn-glycerol-3-phosphate acyltransferase converts LPA into phosphatidic acid (PA or 1,2-diacyl-sn-glycerol 3-phosphate) by esterifying an acyl-group to the sn-2 position of the glycerol backbone. PA is then transferred to the inner mitochondrial membrane to continue cardiolipin synthesis. Fourth, magnesium-dependent phosphatidate cytidylyltransferase catalyzes the conversion of PA into CDP-diacylglycerol. Fifth, CDP-diacylglycerol--glycerol-3-phosphate 3-phosphatidyltransferase synthesizes phosphatidylglycerophosphate (PGP). Sixth, phosphatidylglycerophosphatase and protein-tyrosine phosphatase dephosphorylates PGP to form phosphatidylglycerol (PG). Last, cardiolipin synthase catalyzes the synthesis of cardiolipin by transferring a phosphatidyl group from a second CDP-diacylglycerol to PG. It requires a divalent metal cation cofactor.

References
PMID 16678169, PMID 21173190, PMID 22409430, PMID 18238778, PMID 16460752, PMID 24549054, PMID 7772607, PMID 14702039, PMID 17974005